One subsystem of 1896974.0 (lanl/friendlyNets), a genome-scale metabolic model of Bacteroides sp. 43_108: 6 reactions and 5 genes.
The model file names no subsystems; reactions are grouped by the subsystem or pathway that their identifiers have in BiGG, VMH, KEGG or MetaCyc, so a group may be only a fragment of its pathway.

- Ala-Ala + UDP-N-acetylmuramoyl-L-alanyl-gamma-D-glutamyl-L-lysine + ATP -> ADP + Phosphate + H+ + UDPMurAc(oyl-L-Ala-D-gamma-Glu-L-Lys-D-Ala-D-Ala) in the cytosol. UDP-N-acetylmuramoyl-L-alanyl-D-glutamyl-L-lysine:alanyl-D-alanine (EC 6.3.2.10), encoded by OKZ19656.1 or OKZ27009.1.
- Undecaprenylphosphate + UDPMurAc(oyl-L-Ala-D-gamma-Glu-L-Lys-D-Ala-D-Ala) <-> MurAc(oyl-L-Ala-D-gamma-Glu-L-Lys-D-Ala-D-Ala)-diphospho- undecaprenol + UMP in the cytosol. UDPMurAc(oyl-L-Ala-D-gamma-Glu-L-Lys-D-Ala-D-Ala):undecaprenyl-phosphate phospho-N-acetylmuramoyl-pentapeptide-transferase (EC 2.7.8.13), encoded by OKZ20250.1.
- UDP-N-acetylmuramoyl-L-alanyl-D-glutamyl-6-carboxy-L-lysyl-D-alanyl- D-alanine + Undecaprenylphosphate <-> UMP + Undecaprenyl-diphospho-N-acetylmuramoyl-L-alanyl-D-glutamyl-meso-2-6-diaminopimeloyl-D-alanyl-D-alanine in the cytosol. UDP-N-acetylmuramoyl-L-alanyl-gamma-D-glutamyl-meso-2,6-diaminopimeloyl-D-alanyl-D-alanine:undecaprenyl-phosphate phospho-N-acetylmuramoyl-pentapeptide-transferase (EC 2.7.8.13), encoded by OKZ20250.1.
- UDP-N-acetylglucosamine + Undecaprenyl-diphospho-N-acetylmuramoyl-L-alanyl-D-glutamyl-meso-2-6-diaminopimeloyl-D-alanyl-D-alanine <-> UDP + Undecaprenyl-diphospho-N-acetylmuramoyl--N-acetylglucosamine-L-ala-D-glu-meso-2-6-diaminopimeloyl-D-ala-D-ala in the cytosol. UDP-N-acetyl-D-glucosamine:undecaprenyl-diphospho-N-acetylmuramoyl-L-alanyl-gamma-D-glutamyl-meso-2,6-diaminopimeloyl-D-alanyl-D-alanine 4-beta-N-acetylglucosaminlytransferase (EC 2.4.1.227), encoded by OKZ20253.1.
- UDP-N-acetylglucosamine + MurAc(oyl-L-Ala-D-gamma-Glu-L-Lys-D-Ala-D-Ala)-diphospho- undecaprenol <-> Undecaprenyl-diphospho-N-acetylmuramoyl-(N-acetylglucosamine)-L-alanyl-gamma-D-glutamyl-L-lysyl-D-alanyl-D-alanine + UDP in the cytosol. UDP-N-acetyl-D-glucosamine:N-acetyl-alpha-D-muramyl(oyl-L-Ala-gamma-D-Glu-L-Lys-D-Ala-D-Ala)-diphosphoundecaprenol 4-beta-N-acetylglucosaminlytransferase (EC 2.4.1.227), encoded by OKZ20253.1.
- H2O + Bactoprenyl diphosphate -> Phosphate + 2 H+ + Undecaprenylphosphate in the cytosol. Undecaprenyl-diphosphate phosphohydrolase (EC 3.6.1.27), encoded by OKZ21247.1.

Genes: OKZ20253.1, OKZ20250.1, OKZ19656.1, OKZ27009.1, OKZ21247.1

Subsystem: Peptidoglycan biosynthesis